# Fatty acid metabolism - Flavobacterium psychrophilum FPG101
KEGG pathway fpy01212
Organism: Flavobacterium psychrophilum FPG101 (Prokaryotes > Bacteria > Bacteroidota > Flavobacterium)
Derived from the reference map by orthology, which does not show that the pathway is active here.
Class: Pathway map

Fatty acid biosynthesis, elongation (module M00083, complete in this genome):
Step 1: Acetyl-[acyl-carrier protein] + Malonyl-[acyl-carrier protein] => Acetoacetyl-[acp]. Acetyl-[acyl-carrier protein] + Malonyl-[acyl-carrier protein] <=> Acetoacetyl-[acp] + CO2 + Acyl-carrier protein (R04355, EC 2.3.1.179, 2.3.1.41). Catalysed by 3-oxoacyl-[acyl-carrier-protein] synthase I: FPG101_11980, FPG101_12055; 3-oxoacyl-[acyl-carrier-protein] synthase II: FPG101_01160, FPG101_11960.
Step 2: Acetoacetyl-[acp] => (3R)-3-Hydroxybutanoyl-[acyl-carrier protein]. (3R)-3-Hydroxybutanoyl-[acyl-carrier protein] + NADP+ <=> Acetoacetyl-[acp] + NADPH + H+ (R04533, EC 1.1.1.100). Catalysed by 3-oxoacyl-[acyl-carrier protein] reductase: FPG101_06730, FPG101_06965, FPG101_12060.
Step 3: (3R)-3-Hydroxybutanoyl-[acyl-carrier protein] => But-2-enoyl-[acyl-carrier protein]. (3R)-3-Hydroxybutanoyl-[acyl-carrier protein] <=> But-2-enoyl-[acyl-carrier protein] + H2O (R04428, EC 4.2.1.59). Catalysed by 3-hydroxyacyl-[acyl-carrier-protein] dehydratase: FPG101_11930; UDP-3-O-[3-hydroxymyristoyl] N-acetylglucosamine deacetylase / 3-hydroxyacyl-[acyl-carrier-protein] dehydratase: FPG101_06795.
Step 4: But-2-enoyl-[acyl-carrier protein] => Butyryl-[acp]. Butyryl-[acp] + NAD+ <=> But-2-enoyl-[acyl-carrier protein] + NADH + H+ (R04429, EC 1.3.1.9). Catalysed by enoyl-[acyl-carrier protein] reductase / trans-2-enoyl-CoA reductase (NAD+): FPG101_04660; enoyl-[acyl-carrier protein] reductase II: FPG101_05110.
Step 5: Butyryl-[acp] + Malonyl-[acyl-carrier protein] => 3-Oxohexanoyl-[acp]. Butyryl-[acp] + Malonyl-[acyl-carrier protein] <=> 3-Oxohexanoyl-[acp] + CO2 + Acyl-carrier protein (R04952, EC 2.3.1.179, 2.3.1.41). Catalysed by 3-oxoacyl-[acyl-carrier-protein] synthase I: FPG101_11980, FPG101_12055; 3-oxoacyl-[acyl-carrier-protein] synthase II: FPG101_01160, FPG101_11960.
Step 6: 3-Oxohexanoyl-[acp] => (3R)-3-Hydroxyhexanoyl-[acyl-carrier protein]. (3R)-3-Hydroxyhexanoyl-[acyl-carrier protein] + NADP+ <=> 3-Oxohexanoyl-[acp] + NADPH + H+ (R04953, EC 1.1.1.100). Catalysed by 3-oxoacyl-[acyl-carrier protein] reductase: FPG101_06730, FPG101_06965, FPG101_12060.
Step 7: (3R)-3-Hydroxyhexanoyl-[acyl-carrier protein] => trans-Hex-2-enoyl-[acp]. (3R)-3-Hydroxyhexanoyl-[acyl-carrier protein] <=> trans-Hex-2-enoyl-[acp] + H2O (R04954, EC 4.2.1.59). Catalysed by 3-hydroxyacyl-[acyl-carrier-protein] dehydratase: FPG101_11930; UDP-3-O-[3-hydroxymyristoyl] N-acetylglucosamine deacetylase / 3-hydroxyacyl-[acyl-carrier-protein] dehydratase: FPG101_06795.
Step 8: trans-Hex-2-enoyl-[acp] => Hexanoyl-[acp]. Hexanoyl-[acp] + NAD+ <=> trans-Hex-2-enoyl-[acp] + NADH + H+ (R04955, EC 1.3.1.9). Catalysed by enoyl-[acyl-carrier protein] reductase / trans-2-enoyl-CoA reductase (NAD+): FPG101_04660; enoyl-[acyl-carrier protein] reductase II: FPG101_05110.
Step 9: Hexanoyl-[acp] + Malonyl-[acyl-carrier protein] => 3-Oxooctanoyl-[acp]. Hexanoyl-[acp] + Malonyl-[acyl-carrier protein] <=> 3-Oxooctanoyl-[acp] + CO2 + Acyl-carrier protein (R04957, EC 2.3.1.179, 2.3.1.41). Catalysed by 3-oxoacyl-[acyl-carrier-protein] synthase I: FPG101_11980, FPG101_12055; 3-oxoacyl-[acyl-carrier-protein] synthase II: FPG101_01160, FPG101_11960.
Step 10: 3-Oxooctanoyl-[acp] => (3R)-3-Hydroxyoctanoyl-[acyl-carrier protein]. (3R)-3-Hydroxyoctanoyl-[acyl-carrier protein] + NADP+ <=> 3-Oxooctanoyl-[acp] + NADPH + H+ (R04536, EC 1.1.1.100). Catalysed by 3-oxoacyl-[acyl-carrier protein] reductase: FPG101_06730, FPG101_06965, FPG101_12060.
Step 11: (3R)-3-Hydroxyoctanoyl-[acyl-carrier protein] => trans-Oct-2-enoyl-[acp]. (3R)-3-Hydroxyoctanoyl-[acyl-carrier protein] <=> trans-Oct-2-enoyl-[acp] + H2O (R04537, EC 4.2.1.59). Catalysed by 3-hydroxyacyl-[acyl-carrier-protein] dehydratase: FPG101_11930; UDP-3-O-[3-hydroxymyristoyl] N-acetylglucosamine deacetylase / 3-hydroxyacyl-[acyl-carrier-protein] dehydratase: FPG101_06795.
Step 12: trans-Oct-2-enoyl-[acp] => Octanoyl-[acp]. Octanoyl-[acp] + NAD+ <=> trans-Oct-2-enoyl-[acp] + NADH + H+ (R04958, EC 1.3.1.9). Catalysed by enoyl-[acyl-carrier protein] reductase / trans-2-enoyl-CoA reductase (NAD+): FPG101_04660; enoyl-[acyl-carrier protein] reductase II: FPG101_05110.
Step 13: Octanoyl-[acp] + Malonyl-[acyl-carrier protein] => 3-Oxodecanoyl-[acp]. Octanoyl-[acp] + Malonyl-[acyl-carrier protein] <=> 3-Oxodecanoyl-[acp] + CO2 + Acyl-carrier protein (R04960, EC 2.3.1.179, 2.3.1.41). Catalysed by 3-oxoacyl-[acyl-carrier-protein] synthase I: FPG101_11980, FPG101_12055; 3-oxoacyl-[acyl-carrier-protein] synthase II: FPG101_01160, FPG101_11960.
Step 14: 3-Oxodecanoyl-[acp] => (3R)-3-Hydroxydecanoyl-[acyl-carrier protein]. (3R)-3-Hydroxydecanoyl-[acyl-carrier protein] + NADP+ <=> 3-Oxodecanoyl-[acp] + NADPH (R04534, EC 1.1.1.100). Catalysed by 3-oxoacyl-[acyl-carrier protein] reductase: FPG101_06730, FPG101_06965, FPG101_12060.
Step 15: (3R)-3-Hydroxydecanoyl-[acyl-carrier protein] => trans-Dec-2-enoyl-[acp]. (3R)-3-Hydroxydecanoyl-[acyl-carrier protein] <=> trans-Dec-2-enoyl-[acp] + H2O (R04535, EC 4.2.1.59). Catalysed by 3-hydroxyacyl-[acyl-carrier-protein] dehydratase: FPG101_11930; UDP-3-O-[3-hydroxymyristoyl] N-acetylglucosamine deacetylase / 3-hydroxyacyl-[acyl-carrier-protein] dehydratase: FPG101_06795.
Step 16: trans-Dec-2-enoyl-[acp] => Decanoyl-[acp]. Decanoyl-[acp] + NAD+ <=> trans-Dec-2-enoyl-[acp] + NADH + H+ (R04961, EC 1.3.1.9). Catalysed by enoyl-[acyl-carrier protein] reductase / trans-2-enoyl-CoA reductase (NAD+): FPG101_04660; enoyl-[acyl-carrier protein] reductase II: FPG101_05110.
Step 17: Decanoyl-[acp] + Malonyl-[acyl-carrier protein] => 3-Oxododecanoyl-[acp]. Decanoyl-[acp] + Malonyl-[acyl-carrier protein] <=> 3-Oxododecanoyl-[acp] + CO2 + Acyl-carrier protein (R04963, EC 2.3.1.179, 2.3.1.41). Catalysed by 3-oxoacyl-[acyl-carrier-protein] synthase I: FPG101_11980, FPG101_12055; 3-oxoacyl-[acyl-carrier-protein] synthase II: FPG101_01160, FPG101_11960.
Step 18: 3-Oxododecanoyl-[acp] => (3R)-3-Hydroxydodecanoyl-[acyl-carrier protein]. (3R)-3-Hydroxydodecanoyl-[acyl-carrier protein] + NADP+ <=> 3-Oxododecanoyl-[acp] + NADPH + H+ (R04964, EC 1.1.1.100). Catalysed by 3-oxoacyl-[acyl-carrier protein] reductase: FPG101_06730, FPG101_06965, FPG101_12060.
Step 19: (3R)-3-Hydroxydodecanoyl-[acyl-carrier protein] => trans-Dodec-2-enoyl-[acp]. (3R)-3-Hydroxydodecanoyl-[acyl-carrier protein] <=> trans-Dodec-2-enoyl-[acp] + H2O (R04965, EC 4.2.1.59). Catalysed by 3-hydroxyacyl-[acyl-carrier-protein] dehydratase: FPG101_11930; UDP-3-O-[3-hydroxymyristoyl] N-acetylglucosamine deacetylase / 3-hydroxyacyl-[acyl-carrier-protein] dehydratase: FPG101_06795.
Step 20: trans-Dodec-2-enoyl-[acp] => Dodecanoyl-[acyl-carrier protein]. Dodecanoyl-[acyl-carrier protein] + NAD+ <=> trans-Dodec-2-enoyl-[acp] + NADH + H+ (R04724, EC 1.3.1.9). Catalysed by enoyl-[acyl-carrier protein] reductase / trans-2-enoyl-CoA reductase (NAD+): FPG101_04660; enoyl-[acyl-carrier protein] reductase II: FPG101_05110.
Step 21: Dodecanoyl-[acyl-carrier protein] + Malonyl-[acyl-carrier protein] => 3-Oxotetradecanoyl-[acp]. Dodecanoyl-[acyl-carrier protein] + Malonyl-[acyl-carrier protein] <=> 3-Oxotetradecanoyl-[acp] + CO2 + Acyl-carrier protein (R04726, EC 2.3.1.179, 2.3.1.41). Catalysed by 3-oxoacyl-[acyl-carrier-protein] synthase I: FPG101_11980, FPG101_12055; 3-oxoacyl-[acyl-carrier-protein] synthase II: FPG101_01160, FPG101_11960.
Step 22: 3-Oxotetradecanoyl-[acp] => (3R)-3-Hydroxytetradecanoyl-[acyl-carrier protein]. (3R)-3-Hydroxytetradecanoyl-[acyl-carrier protein] + NADP+ <=> 3-Oxotetradecanoyl-[acp] + NADPH + H+ (R04566, EC 1.1.1.100). Catalysed by 3-oxoacyl-[acyl-carrier protein] reductase: FPG101_06730, FPG101_06965, FPG101_12060.
Step 23: (3R)-3-Hydroxytetradecanoyl-[acyl-carrier protein] => trans-Tetradec-2-enoyl-[acp]. (3R)-3-Hydroxytetradecanoyl-[acyl-carrier protein] <=> trans-Tetradec-2-enoyl-[acp] + H2O (R04568, EC 4.2.1.59). Catalysed by 3-hydroxyacyl-[acyl-carrier-protein] dehydratase: FPG101_11930; UDP-3-O-[3-hydroxymyristoyl] N-acetylglucosamine deacetylase / 3-hydroxyacyl-[acyl-carrier-protein] dehydratase: FPG101_06795.
Step 24: trans-Tetradec-2-enoyl-[acp] => Tetradecanoyl-[acp]. Tetradecanoyl-[acp] + NAD+ <=> trans-Tetradec-2-enoyl-[acp] + NADH + H+ (R04966, EC 1.3.1.9). Catalysed by enoyl-[acyl-carrier protein] reductase / trans-2-enoyl-CoA reductase (NAD+): FPG101_04660; enoyl-[acyl-carrier protein] reductase II: FPG101_05110.
Step 25: Tetradecanoyl-[acp] + Malonyl-[acyl-carrier protein] => 3-Oxohexadecanoyl-[acp]. Tetradecanoyl-[acp] + Malonyl-[acyl-carrier protein] <=> 3-Oxohexadecanoyl-[acp] + CO2 + Acyl-carrier protein (R04968, EC 2.3.1.179, 2.3.1.41). Catalysed by 3-oxoacyl-[acyl-carrier-protein] synthase I: FPG101_11980, FPG101_12055; 3-oxoacyl-[acyl-carrier-protein] synthase II: FPG101_01160, FPG101_11960.
Step 26: 3-Oxohexadecanoyl-[acp] => (3R)-3-Hydroxypalmitoyl-[acyl-carrier protein]. (3R)-3-Hydroxypalmitoyl-[acyl-carrier protein] + NADP+ <=> 3-Oxohexadecanoyl-[acp] + NADPH + H+ (R04543, EC 1.1.1.100). Catalysed by 3-oxoacyl-[acyl-carrier protein] reductase: FPG101_06730, FPG101_06965, FPG101_12060.
Step 27: (3R)-3-Hydroxypalmitoyl-[acyl-carrier protein] => trans-Hexadec-2-enoyl-[acp]. (3R)-3-Hydroxypalmitoyl-[acyl-carrier protein] <=> trans-Hexadec-2-enoyl-[acp] + H2O (R04544, EC 4.2.1.59). Catalysed by 3-hydroxyacyl-[acyl-carrier-protein] dehydratase: FPG101_11930; UDP-3-O-[3-hydroxymyristoyl] N-acetylglucosamine deacetylase / 3-hydroxyacyl-[acyl-carrier-protein] dehydratase: FPG101_06795.
Step 28: trans-Hexadec-2-enoyl-[acp] => Hexadecanoyl-[acp]. Hexadecanoyl-[acp] + NAD+ <=> trans-Hexadec-2-enoyl-[acp] + NADH + H+ (R04969, EC 1.3.1.9). Catalysed by enoyl-[acyl-carrier protein] reductase / trans-2-enoyl-CoA reductase (NAD+): FPG101_04660; enoyl-[acyl-carrier protein] reductase II: FPG101_05110.

Fatty acid biosynthesis, initiation (module M00082, complete in this genome):
Step 1: Acetyl-CoA => Malonyl-CoA. ATP + Acetyl-CoA + HCO3- <=> ADP + Orthophosphate + Malonyl-CoA (R00742, EC 6.4.1.2). Catalysed by acetyl-CoA carboxylase, biotin carboxylase subunit: FPG101_12555; acetyl-CoA carboxylase carboxyl transferase subunit alpha: FPG101_08530; acetyl-CoA carboxylase carboxyl transferase subunit beta: FPG101_01785; acetyl-CoA carboxylase biotin carboxyl carrier protein: FPG101_12560.
Step 2: Malonyl-CoA => Malonyl-[acyl-carrier protein]. Malonyl-CoA + Acyl-carrier protein <=> CoA + Malonyl-[acyl-carrier protein] (R01626, EC 2.3.1.39). Catalysed by [acyl-carrier-protein] S-malonyltransferase: FPG101_02230.
Step 3: From the substrate of step 1: Acetyl-CoA => Acetyl-[acyl-carrier protein]. Reaction R01624. No gene is listed for this step.
Step 4: Acetyl-[acyl-carrier protein] + Malonyl-[acyl-carrier protein] => Acetoacetyl-[acp]. Reaction R04355 (FPG101_11980, FPG101_12055, FPG101_01160, FPG101_11960), as in step 1 of module M00083.
- Alternative to steps 3-4: Acetyl-CoA + Malonyl-[acyl-carrier protein] => Acetoacetyl-[acp]. Acetyl-CoA + Malonyl-[acyl-carrier protein] <=> Acetoacetyl-[acp] + CoA + CO2 (R10707, EC 2.3.1.180). Catalysed by 3-oxoacyl-[acyl-carrier-protein] synthase III: FPG101_09830, FPG101_10985, FPG101_10995, FPG101_11455, FPG101_12030, FPG101_12565.

Further reactions:
- (S)-3-Hydroxyhexadecanoyl-CoA <=> 3-Oxopalmitoyl-CoA. (S)-3-Hydroxyhexadecanoyl-CoA + NAD+ <=> 3-Oxopalmitoyl-CoA + NADH + H+ (R04737, EC 1.1.1.35). Catalysed by 3-hydroxyacyl-CoA dehydrogenase: FPG101_05305.
- 3-Oxopalmitoyl-CoA <=> Tetradecanoyl-CoA + Acetyl-CoA. Tetradecanoyl-CoA + Acetyl-CoA <=> CoA + 3-Oxopalmitoyl-CoA (R03991, EC 2.3.1.16). Catalysed by acetyl-CoA acyltransferase: FPG101_05295.
- (S)-3-Hydroxytetradecanoyl-CoA <=> 3-Oxotetradecanoyl-CoA. (S)-3-Hydroxytetradecanoyl-CoA + NAD+ <=> 3-Oxotetradecanoyl-CoA + NADH (R04739, EC 1.1.1.35). Catalysed by 3-hydroxyacyl-CoA dehydrogenase: FPG101_05305.
- 3-Oxotetradecanoyl-CoA <=> Lauroyl-CoA + Acetyl-CoA. Lauroyl-CoA + Acetyl-CoA <=> CoA + 3-Oxotetradecanoyl-CoA (R03858, EC 2.3.1.16). Catalysed by acetyl-CoA acyltransferase: FPG101_05295.
- (S)-3-Hydroxydodecanoyl-CoA <=> 3-Oxododecanoyl-CoA. (S)-3-Hydroxydodecanoyl-CoA + NAD+ <=> 3-Oxododecanoyl-CoA + NADH + H+ (R04741, EC 1.1.1.35). Catalysed by 3-hydroxyacyl-CoA dehydrogenase: FPG101_05305.
- 3-Oxododecanoyl-CoA <=> Decanoyl-CoA + Acetyl-CoA. Decanoyl-CoA + Acetyl-CoA <=> CoA + 3-Oxododecanoyl-CoA (R04742, EC 2.3.1.16). Catalysed by acetyl-CoA acyltransferase: FPG101_05295.
- (S)-Hydroxydecanoyl-CoA <=> 3-Oxodecanoyl-CoA. (S)-Hydroxydecanoyl-CoA + NAD+ <=> 3-Oxodecanoyl-CoA + NADH + H+ (R04743, EC 1.1.1.35). Catalysed by 3-hydroxyacyl-CoA dehydrogenase: FPG101_05305.
- 3-Oxodecanoyl-CoA <=> Octanoyl-CoA + Acetyl-CoA. Octanoyl-CoA + Acetyl-CoA <=> CoA + 3-Oxodecanoyl-CoA (R03778, EC 2.3.1.16). Catalysed by acetyl-CoA acyltransferase: FPG101_05295.
- (S)-3-Hydroxyoctanoyl-CoA <=> 3-Oxooctanoyl-CoA. (S)-3-Hydroxyoctanoyl-CoA + NAD+ <=> 3-Oxooctanoyl-CoA + NADH + H+ (R04745, EC 1.1.1.35). Catalysed by 3-hydroxyacyl-CoA dehydrogenase: FPG101_05305.
- 3-Oxooctanoyl-CoA <=> Hexanoyl-CoA + Acetyl-CoA. Hexanoyl-CoA + Acetyl-CoA <=> CoA + 3-Oxooctanoyl-CoA (R04747, EC 2.3.1.16). Catalysed by acetyl-CoA acyltransferase: FPG101_05295.
- (S)-Hydroxyhexanoyl-CoA <=> 3-Oxohexanoyl-CoA. (S)-Hydroxyhexanoyl-CoA + NAD+ <=> 3-Oxohexanoyl-CoA + NADH + H+ (R04748, EC 1.1.1.35). Catalysed by 3-hydroxyacyl-CoA dehydrogenase: FPG101_05305.
- 3-Oxohexanoyl-CoA <=> Butanoyl-CoA + Acetyl-CoA. Acetyl-CoA + Butanoyl-CoA <=> CoA + 3-Oxohexanoyl-CoA (R01177, EC 2.3.1.16, 2.3.1.9). Catalysed by acetyl-CoA C-acetyltransferase: FPG101_06015, FPG101_07695; acetyl-CoA acyltransferase: FPG101_05295.
- (S)-3-Hydroxybutanoyl-CoA <=> Acetoacetyl-CoA. (S)-3-Hydroxybutanoyl-CoA + NAD+ <=> Acetoacetyl-CoA + NADH + H+ (R01975, EC 1.1.1.35). Catalysed by 3-hydroxyacyl-CoA dehydrogenase: FPG101_05305.
- Acetoacetyl-CoA <=> Acetyl-CoA. 2 Acetyl-CoA <=> CoA + Acetoacetyl-CoA (R00238, EC 2.3.1.16, 2.3.1.9). Catalysed by acetyl-CoA C-acetyltransferase: FPG101_06015, FPG101_07695; acetyl-CoA acyltransferase: FPG101_05295.
- Hexadecanoic acid => Palmitoyl-CoA. ATP + Hexadecanoic acid + CoA <=> AMP + Palmitoyl-CoA + Diphosphate (R01280, EC 6.2.1.3). Catalysed by long-chain-fatty-acid---CoA ligase: FPG101_05320.
- Hexadecanoyl-[acp] => 3-Oxostearoyl-[acp]. Hexadecanoyl-[acp] + Malonyl-[acyl-carrier protein] <=> 3-Oxostearoyl-[acp] + Acyl-carrier protein + CO2 (R07762, EC 2.3.1.179, 2.3.1.41). Catalysed by 3-oxoacyl-[acyl-carrier-protein] synthase I: FPG101_11980, FPG101_12055; 3-oxoacyl-[acyl-carrier-protein] synthase II: FPG101_01160, FPG101_11960.
- 3-Oxostearoyl-[acp] => (3R)-3-Hydroxyoctadecanoyl-[acyl-carrier protein]. 3-Oxostearoyl-[acp] + NADPH + H+ <=> (3R)-3-Hydroxyoctadecanoyl-[acyl-carrier protein] + NADP+ (R07763, EC 1.1.1.100). Catalysed by 3-oxoacyl-[acyl-carrier protein] reductase: FPG101_06730, FPG101_06965, FPG101_12060.
- (3R)-3-Hydroxyoctadecanoyl-[acyl-carrier protein] => (2E)-Octadecenoyl-[acp]. (3R)-3-Hydroxyoctadecanoyl-[acyl-carrier protein] <=> (2E)-Octadecenoyl-[acp] + H2O (R07764, EC 2.3.1.-, 4.2.1.-). Catalysed by 3-hydroxyacyl-[acyl-carrier-protein] dehydratase: FPG101_11930.
- (2E)-Octadecenoyl-[acp] => Octadecanoyl-[acyl-carrier protein]. (2E)-Octadecenoyl-[acp] + NADH + H+ <=> Octadecanoyl-[acyl-carrier protein] + NAD+ (R07765, EC 1.3.1.9). Catalysed by enoyl-[acyl-carrier protein] reductase II: FPG101_05110.
- Links Octadecanoyl-[acyl-carrier protein] and Oleoyl-[acyl-carrier protein]. Octadecanoyl-[acyl-carrier protein] + 2 Reduced ferredoxin + Oxygen + 2 H+ <=> Oleoyl-[acyl-carrier protein] + 2 Oxidized ferredoxin + 2 H2O (R03370, EC 1.14.19.2). Catalysed by acyl-[acyl-carrier protein] desaturase: FPG101_00320, FPG101_10345.

Modules complete in this genome:
- beta-Oxidation, acyl-CoA synthesis (M00086)
- Fatty acid biosynthesis, initiation (M00082)
- Fatty acid biosynthesis, elongation (M00083)
